One subsystem of AGORA2 Helicobacter pylori Hp M3, a genome-scale metabolic model of Helicobacter pylori Hp M3, version 2.01: 18 reactions and 10 genes.
Reactions are grouped by the subsystem they have in other AGORA2 strains.

1. alcophosphamide:NAD+ oxidoreductase
   Aldophosphamide + proton + Nicotinamide adenine dinucleotide - reduced <-> Alcophosphamide + Nicotinamide adenine dinucleotide  (cytoplasm)
   Genes: AYS18_RS00545 or AYS18_RS05230

2. 2-carboxybenzaldehyde dehydrogenase
   Water + Nicotinamide adenine dinucleotide + o-Formylbenzoic acid <-> 2 proton + Nicotinamide adenine dinucleotide - reduced + Phthalate  (cytoplasm)
   Genes: WP_000860875.1 or AYS18_RS06745

3. cis-3-Chloro-2-propene-1-ol:NAD+ oxidoreductase
   cis-3-Chloro-2-propene-1-ol + Nicotinamide adenine dinucleotide <-> cis-3-Chloroallyl aldehyde + proton + Nicotinamide adenine dinucleotide - reduced  (cytoplasm)
   Genes: AYS18_RS05230 or AYS18_RS00545

4. 5-deoxy-5-fluorocytidine aminohydrolase
   5-Deoxy-5-fluorocytidine + Water + proton <-> 5-Deoxy-5-fluorouridine + Ammonium  (cytoplasm)
   Genes: AYS18_RS03620

5. formaldehyde:NAD+ oxidoreductase (mycothiol-formylating)
   formaldehyde + Mycothiol + Nicotinamide adenine dinucleotide <-> proton + Nicotinamide adenine dinucleotide - reduced + S-Formylmycothiol  (cytoplasm)
   Genes: AYS18_RS06745 or WP_000860875.1

6. ATP:guanidinoethyyl-methyl-phosphate phosphotransferase
   ATP + Guanidinoethyl methyl phosphate <-> ADP + proton + N-Phosphoguanidinoethyl methyl phosphate  (cytoplasm)
   Genes: AYS18_RS03025

7. Trichloroethanol:NAD+ Oxidoreductase, EC 1.1.1.1
   Chloral Hydrate + proton + Nicotinamide adenine dinucleotide - reduced -> Trichloroethanol + Water + Nicotinamide adenine dinucleotide  (cytoplasm)
   Genes: AYS18_RS00545 or AYS18_RS05230
   KEGG R07105

8. 4-Hydroxymethylsalicylaldehyde: NAD+ Oxidoreductase
   2-Hydroxy-4-hydroxymethyl-benzaldehyde + Water + Nicotinamide adenine dinucleotide <-> 4-Hydroxymethylsalicylate + 2 proton + Nicotinamide adenine dinucleotide - reduced  (cytoplasm)
   Genes: AYS18_RS06745 or WP_000860875.1

9. 1-Hydroxy-2-naphthaldehyde: NAD+ Oxidoreductase
   1-Hydroxy-2-naphthaldehyde + Water + Nicotinamide adenine dinucleotide <-> 1-Hydroxy-2-naphthoate + 2 proton + Nicotinamide adenine dinucleotide - reduced  (cytoplasm)
   Genes: AYS18_RS06745 or WP_000860875.1

10. 4-hydroxy-5-phenyltetrahydro-1,3-oxazin-2-one:NAD+ oxidoreductase
   4-Hydroxy-5-phenyltetrahydro-1,3-oxazin-2-one + Nicotinamide adenine dinucleotide <-> 5-Phenyl-1,3-oxazinane-2,4-dione + proton + Nicotinamide adenine dinucleotide - reduced  (cytoplasm)
   Genes: AYS18_RS05230 or AYS18_RS00545

11. ATP:5-methyldeoxycytidine-5-phosphate phosphotransferase
   ATP + Deoxy-5-methylcytidylate <-> 5-Methyldeoxycytidine diphosphate + ADP  (cytoplasm)
   Genes: WP_001148063.1

12. 3-Methylsalicylaldehyde: NAD+ Oxidoreductase
   Water + 2-Hydroxy-3-methylbenzaldehyde + Nicotinamide adenine dinucleotide <-> 3-Methylsalicylate + 2 proton + Nicotinamide adenine dinucleotide - reduced  (cytoplasm)
   Genes: WP_000860875.1 or AYS18_RS06745

13. 1-Naphthaldehyde: NAD+ Oxidoreductase
   1-Naphthaldehyde + Water + Nicotinamide adenine dinucleotide <-> alpha-Naphthoic acid + 2 proton + Nicotinamide adenine dinucleotide - reduced  (cytoplasm)
   Genes: WP_000860875.1 or AYS18_RS06745

14. 2-Naphthaldehyde: NAD+ Oxidoreductase
   2-Naphthaldehyde + Water + Nicotinamide adenine dinucleotide <-> beta-Naphthoic acid + 2 proton + Nicotinamide adenine dinucleotide - reduced  (cytoplasm)
   Genes: WP_000860875.1 or AYS18_RS06745

15. 2-phenyl-1,3-propanediol monocarbamate:NAD+ oxidoreductase
   2-Phenyl-1,3-propanediol monocarbamate + Nicotinamide adenine dinucleotide <-> 3-Carbamoyl-2-phenylpropionaldehyde + proton + Nicotinamide adenine dinucleotide - reduced  (cytoplasm)
   Genes: AYS18_RS05230 or AYS18_RS00545

16. trans-3-Chloro-2-propene-1-ol:NAD+ oxidoreductase
   Nicotinamide adenine dinucleotide + trans-3-Chloro-2-propene-1-ol <-> proton + Nicotinamide adenine dinucleotide - reduced + trans-3-Chloroallyl aldehyde  (cytoplasm)
   Genes: AYS18_RS00545 or AYS18_RS05230

17. 6-thioinosine 5-monophosphate:NAD+ oxidoreductase
   6-Thioinosine 5-monophosphate + Water + Nicotinamide adenine dinucleotide <-> 6-Thioxanthine 5-monophosphate + proton + Nicotinamide adenine dinucleotide - reduced  (cytoplasm)
   Genes: WP_001221685.1

18. ATP:viomycin O-phosphotransferase
   ATP + Viomycin <-> ADP + proton + O-Phosphoviomycin  (cytoplasm)
   Genes: WP_001279253.1 or AYS18_RS04260

Subsystem: Xenobiotics metabolism